One subsystem of YH_bin_27_pep (JianfengLiu1/Biohydrogen_GEMs_iMeta), a genome-scale metabolic model of an organism or community that the file does not name: 7 reactions and 8 genes.
The model file names no subsystems; reactions are grouped by the subsystem or pathway that their identifiers have in BiGG, VMH, KEGG or MetaCyc, so a group may be only a fragment of its pathway.

- Adenosine 5'-phosphosulfate + ATP -> ADP + H+ + 3'-Phosphoadenylyl sulfate in the cytosol. Adenylyl-sulfate kinase (EC 2.7.1.25), encoded by YH_bin_27_GM000897. Rhea 24152, 24153; KEGG R00509; MetaNetX MNXR95159.
- Cys Gly + H2O -> L-Cysteine + Glycine in the cytosol. Alanyl aminopeptidase (cys-gly) (EC 3.4.11.1, 3.4.11.2, 3.4.11.23, 3.4.13.-, 3.4.13.18), encoded by YH_bin_27_GM000547 or YH_bin_27_GM000554. Rhea 28783, 28784; KEGG R00899; MetaNetX MNXR95828.
- L-Cysteine + H2O -> Hydrogen sulfide + Ammonium + Pyruvate in the cytosol. Cysteine Desulfhydrase (EC 4.4.1.1, 4.4.1.28, 4.4.1.8), encoded by YH_bin_27_GM000783. Rhea 24931, 24932; KEGG R00782; MetaNetX MNXR96994.
- O-Acetyl-L-serine + Hydrogen sulfide -> Acetate + L-Cysteine + H+ in the cytosol. Cysteine synthase (EC 2.5.1.47, 2.5.1.65), encoded by YH_bin_27_GM000521. Rhea 14829, 14830; KEGG R00897; MetaNetX MNXR97007.
- 2-Oxoglutarate + L-Cysteine -> L-Glutamate + Mercaptopyruvate in the cytosol. Cysteine transaminase (EC 2.6.1.1, 2.6.1.3), encoded by YH_bin_27_GM002024. Rhea 17441, 17442; KEGG R00895, R00896; MetaNetX MNXR96990.
- H2O + Adenosine 3',5'-bisphosphate -> AMP + Phosphate in the cytosol. 3',5'-bisphosphate nucleotidase (EC 3.1.3.7, 3.1.3.97), encoded by YH_bin_27_GM001212 or YH_bin_27_GM001353. Rhea 10040, 10041; KEGG R00188; MetaNetX MNXR96321.
- Acetyl-CoA + L-Serine <-> O-Acetyl-L-serine + CoA in the cytosol. Serine O-acetyltransferase (EC 2.3.1.30), no gene assigned. Rhea 24560, 24561; KEGG R00586; MetaNetX MNXR104275.

Genes: YH_bin_27_GM000897, YH_bin_27_GM000547, YH_bin_27_GM000554, YH_bin_27_GM001212, YH_bin_27_GM001353, YH_bin_27_GM000783, YH_bin_27_GM000521, YH_bin_27_GM002024

Subsystem: Cysteine Metabolism